A KEGG organism pathway
Organism: Idiomarina loihiensis L2TR (Prokaryotes > Bacteria > other Gammaproteobacteria > Idiomarina)
Derived from the reference map by orthology, which does not show that the pathway is active here.

[Reactions]
* L-Aspartate => L-Asparagine. ATP + L-Aspartate + Ammonia <=> AMP + Diphosphate + L-Asparagine (R00483, EC 6.3.1.1). Catalysed by aspartate--ammonia ligase: asnA (IL0693).
* L-Asparagine => L-Aspartate. L-Asparagine + H2O <=> L-Aspartate + Ammonia (R00485, EC 3.5.1.1). Catalysed by L-asparaginase: ansA (IL1330); L-asparaginase / beta-aspartyl-peptidase: IL1368.
* 3-Cyano-L-alanine => gamma-Glutamyl-beta-cyanoalanine. 3-Cyano-L-alanine + L-Glutamate <=> gamma-Glutamyl-beta-cyanoalanine + H2O (R03970, EC 2.3.2.2). Catalysed by gamma-glutamyltranspeptidase / glutathione hydrolase: ggt_1 (IL0716), ggt_2 (IL0739).
* 3-Aminopropiononitrile => gamma-Glutamyl-beta-aminopropiononitrile. 3-Aminopropiononitrile + L-Glutamate <=> gamma-Glutamyl-beta-aminopropiononitrile + H2O (R03971, EC 2.3.2.2). Catalysed by gamma-glutamyltranspeptidase / glutathione hydrolase: ggt_1, ggt_2.
* Glycine <=> L-Serine. 5,10-Methylenetetrahydrofolate + Glycine + H2O <=> Tetrahydrofolate + L-Serine (R00945, EC 2.1.2.1). Catalysed by glycine hydroxymethyltransferase: glyA (IL1872).

The pathway described above: Cyanoamino acid metabolism - Idiomarina loihiensis L2TR
KEGG pathway ilo00460
Class: Metabolism > Metabolism of other amino acids
